One subsystem of EMBL GEMs Bacillus massiliogorillae G2, a genome-scale metabolic model of Bacillus massiliogorillae G2: 24 reactions and 20 genes.
The model file names no subsystems; reactions are grouped by the subsystem or pathway that their identifiers have in BiGG, VMH, KEGG or MetaCyc, so a group may be only a fragment of its pathway.

1. Acetylornithine deacetylase, EC 3.5.1.14, 3.5.1.16
   N2-Acetyl-L-ornithine + H2O -> Acetate + L Ornithine  (cytosol)
   Genes: WP_042350203.1

2. N6 acetyl LL 2 6 diaminoheptanedioate amidohydrolase
   H2O + N6 Acetyl LL 2 6 diaminopimelate <-> LL-2,6-Diaminoheptanedioate + Acetate  (cytosol)
   Genes: WP_042349098.1

3. Ornithine carbamoyltransferase, EC 2.1.3.3
   Carbamoyl phosphate + L Ornithine <-> L-Citrulline + H+ + Phosphate  (cytosol)
   Genes: WP_042349524.1

4. Ornithine transaminase, EC 2.6.1.13
   2-Oxoglutarate + L Ornithine -> L-Glutamate + L-Glutamate 5-semialdehyde  (cytosol)
   Genes: WP_042352151.1

5. Acetyl L L diaminopimelate aminotransferase
   L-Glutamate + N Acetyl L 2 amino 6 oxopimelate -> 2-Oxoglutarate + N6 Acetyl LL 2 6 diaminopimelate  (cytosol)
   Genes: WP_042349117.1

6. Histidinol phosphate transaminase, EC 2.6.1.9
   L-Glutamate + 3-(Imidazol-4-yl)-2-oxopropyl phosphate -> 2-Oxoglutarate + H+ + L-Histidinol phosphate  (cytosol)
   Genes: WP_042346391.1 or WP_042350736.1

7. Ornithine transacetylase, EC 2.3.1.35
   N2-Acetyl-L-ornithine + L-Glutamate <-> N-Acetyl-L-glutamate + L Ornithine  (cytosol)
   Genes: WP_042349537.1

8. Tetrahydrodipicolinate acetyltransferase, EC 2.3.1.-, 2.3.1.89
   Acetyl-CoA + H2O + 2,3,4,5-Tetrahydrodipicolinate -> CoA + N Acetyl L 2 amino 6 oxopimelate  (cytosol)
   Genes: WP_042349099.1

9. Arginase, EC 3.5.3.1
   L-Arginine + H2O -> Urea + L Ornithine  (cytosol)
   Genes: WP_042352687.1

10. D alanyl aminopeptidase, EC 3.4.13.22
   D-Alanyl-D-alanine + H2O -> 2 D-Alanine  (extracellular space)
   Genes: WP_042349189.1

11. Dihydroxy acid dehydratase  2 3 dihydroxy 3 methylpentanoate
   (R)-2,3-Dihydroxy-3-methylpentanoate -> H2O + R 2 Oxo 3 methylpentanoate  (cytosol)
   Genes: WP_042347835.1

12. Isoleucine dehydrogenase, EC 1.4.1.20, 1.4.1.9
   H2O + L-Isoleucine + NAD+ <-> H+ + NADH + Ammonium + R 2 Oxo 3 methylpentanoate  (cytosol)

13. Gamma glutamyltransferase, EC 3.4.19, 3.4.19.13
   Reduced glutathione + H2O <-> Cys-Gly + L-Glutamate  (extracellular space)
   Genes: WP_042352109.1

14. 3 hydroxyisobutyrate dehydrogenase
   NAD+ + 3-Hydroxy-2-methylpropanoate -> H+ + NADH + 2R 2 Methyl 3 oxopropanoate  (cytosol)

15. Imidazole glycerol 3 phosphate synthase, EC 2.4.2.-, 4.1.3.-, 4.3.2.
   L-Glutamine + 5-[(5-phospho-1-deoxyribulos-1-ylamino)methylideneamino]-1-(5-phosphoribosyl)imidazole-4-carboxamide -> 5-Amino-1-(5-Phospho-D-ribosyl)imidazole-4-carboxamide + D-erythro-1-(Imidazol-4-yl)glycerol 3-phosphate + L-Glutamate + 2 H+  (cytosol)
   Genes: WP_042350733.1

16. Imidazoleglycerol phosphate dehydratase, EC 4.2.1.19
   D-erythro-1-(Imidazol-4-yl)glycerol 3-phosphate + H+ -> H2O + 3-(Imidazol-4-yl)-2-oxopropyl phosphate  (cytosol)
   Genes: WP_042350737.1

17. Methylmalonate semialdehyde dehydrogenase  acylating
   CoA + NAD+ + S Methylmalonate semialdehyde -> CO2 + NADH + Propanoyl-CoA  (cytosol)
   Genes: WP_042347045.1

18. Phosphoribosyl AMP cyclohydrolase, EC 3.5.4.19
   H+ + H2O + 1-(5-Phosphoribosyl)-AMP -> 1-(5-Phosphoribosyl)-5-[(5-phosphoribosylamino)methylideneamino]imidazole-4-carboxamide  (cytosol)
   Genes: WP_042350732.1

19. Sulfinoalanine decarboxylase, EC 4.1.1.15, 4.1.1.29
   L-Cysteate -> CO2 + Taurine  (cytosol)

20. Tryptophanase  L cysteine, EC 4.4.1.1, 4.4.1.28, 4.4.1.8
   L-Cysteine + H2O -> H+ + Hydrogen sulfide + Ammonium + Pyruvate  (cytosol)
   Genes: WP_042346779.1

21. L methionine R oxide reductase  trdrd
   Reduced thioredoxin + L methionine R oxide -> H2O + L-Methionine + Oxidized thioredoxin  (cytosol)
   Genes: WP_042346659.1

22. L methionine R oxide  H2O2
   Hydrogen peroxide + L-Methionine -> H2O + L methionine R oxide  (cytosol)
   Genes: WP_042346659.1

23. L methionine S oxide reductase  H2O2
   Hydrogen peroxide + L-Methionine -> H2O + L Methionine S oxide  (cytosol)
   Genes: WP_042346657.1

24. L methionine S oxide reductase  trdrd, EC 1.8.4.13, 1.8.4.14
   Reduced thioredoxin + L Methionine S oxide -> H2O + L-Methionine + Oxidized thioredoxin  (cytosol)
   Genes: WP_042346657.1

Genes: WP_042350203.1, WP_042349098.1, WP_042349099.1, WP_042349117.1, WP_042352687.1, WP_042349189.1, WP_042347835.1, WP_042352109.1, WP_042346391.1, WP_042350736.1, WP_042350733.1, WP_042350737.1, WP_042346659.1, WP_042346657.1, WP_042347045.1, WP_042349524.1, WP_042352151.1, WP_042349537.1, WP_042350732.1, WP_042346779.1

Subsystem: Amino acids and related molecules